One subsystem of Lactobacillus plantarum strain S11T3E (Tjmoutinho/Lactobacillus), a genome-scale metabolic model of Lactiplantibacillus plantarum: 10 reactions and 8 genes.
The model file names no subsystems; reactions are grouped by the subsystem or pathway that their identifiers have in BiGG, VMH, KEGG or MetaCyc, so a group may be only a fragment of its pathway.

reaction | equation | compartment | EC | gene rule | PMID
2-amino-4-hydroxy-6-(D-erythro-1,2,3-trihydroxypropyl)-7,8-dihydropteridine glycolaldehyde-lyase | Dihydroneopterin <=> Glycolaldehyde + 6-hydroxymethyl dihydropterin | cytosol | 4.1.2.25 | 1590_._480_._peg_._817 | -
ATP:2-amino-4-hydroxy-6-hydroxymethyl-7,8-dihydropteridine 6'-pyrophosphotransferase | ATP + 6-hydroxymethyl dihydropterin <=> AMP + H+ + 2-Amino-4-hydroxy-6-hydroxymethyl-7-8-dihydropteridinediphosphate | cytosol | 2.7.6.3 | 1590_._480_._peg_._816 | -
2-amino-4-hydroxy-6-hydroxymethyl-7,8-dihydropteridine-diphosphate:4-aminobenzoate 2-amino-4-hydroxydihydropteridine-6-methenyltransferase | ABEE + 2-Amino-4-hydroxy-6-hydroxymethyl-7-8-dihydropteridinediphosphate => PPi + H+ + Dihydropteroate | cytosol | 2.5.1.15 | 1590_._480_._peg_._812 or 1590_._480_._peg_._2233 | -
2-amino-4-hydroxy-6-hydroxymethyl-7,8-dihydropteridine:4-aminobenzoate 2-amino-4-hydroxydihydropteridine-6-methenyltransferase | ABEE + 6-hydroxymethyl dihydropterin <=> H2O + Dihydropteroate | cytosol | 2.5.1.15 | 1590_._480_._peg_._812 or 1590_._480_._peg_._2233 | -
7,8-dihydropteroate:L-glutamate ligase (ADP-forming) | ATP + L-Glutamate + Dihydropteroate => ADP + Phosphate + H+ + Dihydrofolate | cytosol | 6.3.2.12, 6.3.2.17 | (1590_._480_._peg_._2765 or 1590_._480_._peg_._814) and (1590_._480_._peg_._2765 or 1590_._480_._peg_._814) | -
GTP 8,9-hydrolase | H2O + GTP => Formamidopyrimidine nucleoside triphosphate | cytosol | 3.5.4.16 | 1590_._480_._peg_._815 or 1590_._480_._peg_._1331 | -
formamidopyrimidine nucleoside triphosphate amidohydrolase | H2O + Formamidopyrimidine nucleoside triphosphate <=> Formate + H+ + 2,5-Diaminopyrimidine nucleoside triphosphate | cytosol | 3.5.4.16 | 1590_._480_._peg_._815 or 1590_._480_._peg_._1331 | -
2,5-Diaminopyrimidine nucleoside triphosphate mutase | 2,5-Diaminopyrimidine nucleoside triphosphate <=> 2,5-Diamino-6-(5'-triphosphoryl-3',4'-trihydroxy-2'-oxopentyl)- amino-4-oxopyrimidine | cytosol | 3.5.4.16 | 1590_._480_._peg_._815 or 1590_._480_._peg_._1331 | -
2-Amino-4-hydroxy-6-(erythro-1,2,3-trihydroxypropyl) dihydropteridine triphosphate hydrolase | 2,5-Diamino-6-(5'-triphosphoryl-3',4'-trihydroxy-2'-oxopentyl)- amino-4-oxopyrimidine => H2O + 7,8-Dihydroneopterin 3'-triphosphate | cytosol | 3.5.4.16 | 1590_._480_._peg_._815 or 1590_._480_._peg_._1331 | -
Tetrahydrofolate:L-glutamate gamma-ligase (ADP-forming) | ATP + L-Glutamate + Tetrahydrofolate => ADP + Phosphate + H+ + THF-L-glutamate | cytosol | 6.3.2.17 | (1590_._480_._peg_._2765 or 1590_._480_._peg_._814) and (1590_._480_._peg_._2765 or 1590_._480_._peg_._814) | -

Genes: 1590_._480_._peg_._812, 1590_._480_._peg_._2233, 1590_._480_._peg_._817, 1590_._480_._peg_._815, 1590_._480_._peg_._1331, 1590_._480_._peg_._816, 1590_._480_._peg_._2765, 1590_._480_._peg_._814

Subsystem: Folate biosynthesis